199.901 (emmamglass/Bacterial_Pathogens_GENRE_Database): Glycerophospholipid metabolism
Organism: Campylobacter concisus
17 reactions and 13 genes.
The model file names no subsystems; reactions are grouped by the subsystem or pathway that their identifiers have in BiGG, VMH, KEGG or MetaCyc, so a group may be only a fragment of its pathway.
Identifiers like cco:CCC13826_1554 are KEGG genes, often of other species, which seem to stand in for this genome's matching genes.

- ps_BS + H+ <=> Phosphatidylethanolamine + CO2 in the cytosol. Phsophatidyl-L-serine carboxy-lyase (EC 4.1.1.65), encoded by cco:CCC13826_1554 or lbj:LBJ_1632 or lst:LSS_02669 or ccoc:CCON33237_0585 or cco:CCC13826_0440.
- H2O + Phosphatidylethanolamine <=> L-2-Lysophosphatidylethanolamine + Carboxylic acid + H+ in the cytosol. Phosphatidylethanolamine 2-acylhydrolase (EC 3.1.1.4), encoded by ccoc:CCON33237_1672.
- H2O + ps_BS <=> 2-Acyl-sn-glycero-3-phosphoserine + Carboxylic acid + H+ in the cytosol. Phosphatidylserine 1-acylhydrolase (EC 3.1.1.32), encoded by ccoc:CCON33237_1672.
- H2O + Phosphatidylethanolamine <=> L-1-Lysophosphatidylethanolamine + Carboxylic acid + H+ in the cytosol. Phosphatidylethanolamine 1-acylhydrolase (EC 3.1.1.32), encoded by ccoc:CCON33237_1672.
- L-1-Lysophosphatidylethanolamine + Acyl-[acyl-carrier protein] <=> Phosphatidylethanolamine + ACP in the cytosol. 2-Acyl-sn-glycero-3-phosphoethanolamine O-acyltransferase (EC 2.3.1.40), encoded by cco:CCC13826_1923.
- S-Adenosyl-L-methionine + Phosphatidylethanolamine <=> Phosphatidyl-N-methylethanolamine + S-Adenosyl-homocysteine + H+ in the cytosol. S-Adenosyl-L-methionine:phosphatidylethanolamine N-methyltransferase (EC 2.1.1.17), encoded by naj:B1756_08790.
- DGHS + 3 S-Adenosyl-L-methionine <=> DGTS + 3 S-Adenosyl-homocysteine + 3 H+ in the cytosol. S-adenosylmethionine:diacylglycerylhomoserine N-methyltransferase (diacylglyceryl-N,N,N-trimethylhomoserine-forming), encoded by sfd:USDA257_c45190.
- Phosphatidyl-N-dimethylethanolamine + S-Adenosyl-L-methionine <=> S-Adenosyl-homocysteine + H+ + Lecithin in the cytosol. S-Adenosyl-L-Methionine:Phosphatidyl-N-Dimethylethanolamine N-Methyltransferase (EC 2.1.1.71), encoded by naj:B1756_08790.
- S-Adenosyl-L-methionine + Phosphatidyl-N-methylethanolamine <=> S-Adenosyl-homocysteine + H+ + Phosphatidyl-N-dimethylethanolamine in the cytosol. Phosphatidyl-N-Methylethanolamine N-Methyltransferase (EC 2.1.1.71), encoded by naj:B1756_08790.
- H2O + Lecithin <=> H+ + 2-Lysolecithin + Fatty acid in the cytosol. Phosphatidylcholine 2-acylhydrolase (EC 3.1.1.4), encoded by ccoc:CCON33237_1672.
- H2O + Lecithin <=> 3-Lysolecithin + H+ + Fatty acid in the cytosol. Phosphatidylcholine 1-acylhydrolase (EC 3.1.1.32), encoded by ccoc:CCON33237_1672.
- CTP + 1,2-diacyl-sn-glycerol 3-phosphate <=> CDP-diacylglycerol + PPi in the cytosol. CTP:phosphatidate cytidyltransferase (EC 2.7.7.41), encoded by cco:CCC13826_0421.
- Glycerol-3-phosphate + CDP-diacylglycerol <=> Phosphatidylglycerophosphate + CMP + H+ in the cytosol. CDPdiacylglycerol:sn-glycerol-3-phosphate 3-phosphatidyltransferase (EC 2.7.8.5), encoded by cco:CCC13826_0122.
- H2O + Phosphatidylglycerophosphate <=> Phosphatidylglycerol + Phosphate in the cytosol. Phosphatidylglycerophosphate phosphohydrolase (EC 3.1.3.27), encoded by cco:CCC13826_1464.
- NAD + Glycerol-3-phosphate <=> NADH + H+ + Glycerone-phosphate in the cytosol. 1.1.1.8-RXN (EC 1.1.1.94), encoded by cco:CCC13826_0155.
- NADP + Glycerol-3-phosphate <=> NADPH + H+ + Glycerone-phosphate in the cytosol. Glycerol-3-Phosphate Dehydrogenase (Nad(P)+)-(Nadp) (EC 1.1.1.94), encoded by cco:CCC13826_0155.
- A + (2S)-2,3-bis{[(3R,7R,11R)-3,7,11,15-tetramethylhexadecyl]oxy}propyl phosphate <=> 2,3-Bis-O-(geranylgeranyl)glycerol 1-phosphate + AH2 in the cytosol. 2,3-bis-(O-phytanyl)-sn-glycerol 1-phosphate:acceptor oxidoreductase (EC 1.3.99.34), no gene assigned.

Genes: cco:CCC13826_1554, lbj:LBJ_1632, lst:LSS_02669, ccoc:CCON33237_0585, cco:CCC13826_0440, ccoc:CCON33237_1672, cco:CCC13826_0421, cco:CCC13826_0122, cco:CCC13826_1923, cco:CCC13826_0155, cco:CCC13826_1464, sfd:USDA257_c45190, naj:B1756_08790